One subsystem of Path2Models BMID000000140849, a genome-scale metabolic model of Alicyclobacillus acidocaldarius (strain Tc-4-1): 3 reactions and 5 genes.
The model assigns no subsystems; reactions are grouped by the KEGG pathway of their KEGG reaction, so a group may be only a fragment of its pathway. Arrows are two-way because the pipeline did not curate directions.

1. L-Alanine:NAD+ oxidoreductase (deaminating), EC 1.4.1.1
   H2O + L-alanine zwitterion + NAD(+) <=> H(+) + NADH(2-) + NH4(+) + pyruvate  (intracellular)
   Genes: TC41_0996
   KEGG R00396

2. L-glutamate:NAD+ oxidoreductase (deaminating), EC 1.4.1.2, 1.4.1.3, 1.4.1.4
   H2O + NAD(+) + L-glutamate <=> H(+) + NADH(2-) + NH4(+) + 2-oxoglutarate  (intracellular)
   Genes: TC41_1240 or TC41_1135 or TC41_3138
   KEGG R00243

3. (5-L-glutamyl)-peptide:taurine 5-glutamyltransferase, EC 2.3.2.2
   taurine + (5-L-Glutamyl)-peptide <=> a peptide + 5-Glutamyl-taurine  (intracellular)
   Genes: TC41_0099
   KEGG R01687

Genes: TC41_0996, TC41_1240, TC41_1135, TC41_3138, TC41_0099

Subsystem: Taurine and hypotaurine metabolism